Xenobiotics metabolism in Escherichia coli DEC11E
Subsystem of AGORA2 Escherichia coli DEC11E, a genome-scale metabolic model of Escherichia coli DEC11E, version 2.01. It holds 33 reactions and 34 genes.

- 2-Aryl-2-methylmalonate + proton ⇌ 2-Arylpropionate + Carbon dioxide in the cytosol. 2-Aryl-2-methylmalonate carboxy-lyase, encoded by WP_001283499.1 or BD12_RS11110.
- Aldophosphamide + proton + Nicotinamide adenine dinucleotide - reduced ⇌ Alcophosphamide + Nicotinamide adenine dinucleotide in the cytosol. alcophosphamide:NAD+ oxidoreductase, encoded by BD12_RS21725 or BD12_RS01405 or WP_032163654.1 or BD12_RS04690 or BD12_RS20810 or WP_000737339.1 or BD12_RS17070.
- Water + Nicotinamide adenine dinucleotide + o-Formylbenzoic acid ⇌ 2 proton + Nicotinamide adenine dinucleotide - reduced + Phthalate in the cytosol. 2-carboxybenzaldehyde dehydrogenase, encoded by WP_001289165.1 or WP_000799956.1 or BD12_RS05540.
- Cyclohexylamine + Water + O2 → Cyclohexanone + Hydrogen peroxide + Ammonium in the cytosol. Cyclohexylamine:oxygen oxidoreductase (deaminating), encoded by BD12_RS09970 or WP_001094499.1.
- cis-3-Chloro-2-propene-1-ol + Nicotinamide adenine dinucleotide ⇌ cis-3-Chloroallyl aldehyde + proton + Nicotinamide adenine dinucleotide - reduced in the cytosol. cis-3-Chloro-2-propene-1-ol:NAD+ oxidoreductase, encoded by WP_000737339.1 or BD12_RS17070 or BD12_RS01405 or WP_032163654.1 or BD12_RS04690 or BD12_RS20810 or BD12_RS21725.
- 3,4-Dichloroaniline + Malonyl-CoA ⇌ N-(3,4-Dichlorophenyl)-malonamate + Coenzyme A in the cytosol. Malonyl-CoA:3,4-dichloroaniline N-malonyltransferase, encoded by BD12_RS20885 or WP_000187909.1.
- Dichloromethane + Water ⇌ 2 Hydrochloric Acid + formaldehyde in the cytosol. Dichloromethane chloride-lyase (chloride-hydrolysing), encoded by BD12_RS07400.
- formaldehyde + Mycothiol + Nicotinamide adenine dinucleotide ⇌ proton + Nicotinamide adenine dinucleotide - reduced + S-Formylmycothiol in the cytosol. formaldehyde:NAD+ oxidoreductase (mycothiol-formylating), encoded by WP_000799956.1 or BD12_RS05540 or WP_001289165.1.
- 5,6-Dihydro-5-fluorouracil + Water ⇌ alpha-Fluoro-beta-ureidopropionic acid + proton in the cytosol. 5,6-dihydro-5-fluorouracil amidohydrolase, encoded by BD12_RS01965.
- 5-Deoxy-5-fluorocytidine + Water + proton ⇌ 5-Deoxy-5-fluorouridine + Ammonium in the cytosol. 5-deoxy-5-fluorocytidine aminohydrolase, encoded by BD12_RS20605.
- Water + N-Formimino-L-aspartate ⇌ N-Formyl-L-aspartate + Ammonium in the cytosol. N-Formimino-L-aspartate iminohydrolase, encoded by BD12_RS20670.
- 5-Fluorodeoxyuridine + ATP ⇌ 5-Fluorodeoxyuridine monophosphate + ADP in the cytosol. ATP:5-fluorodeoxyuridine 5-phosphotransferase, encoded by WP_001173673.1.
- 5-Fluorouridine + ATP ⇌ 5-Fluorouridine monophosphate + ADP in the cytosol. ATP:5-fluorouridine 5-phosphotransferase, encoded by WP_000808376.1 or BD12_RS08975.
- 5-Fluorouracil + proton + 5-Phospho-alpha-D-ribose 1-diphosphate ⇌ 5-Fluorouridine monophosphate + Diphosphate in the cytosol. 5-fluorouridine monophosphate:diphosphate phospho-alpha-D-ribosyl-transferase, encoded by WP_000334220.1 or BD12_RS11340.
- ATP + Guanidinoethyl methyl phosphate ⇌ ADP + proton + N-Phosphoguanidinoethyl methyl phosphate in the cytosol. ATP:guanidinoethyyl-methyl-phosphate phosphotransferase, encoded by WP_000529576.1 or BD12_RS10545.
- 4-Hydroxybenzoylformate + proton ⇌ 4-Hydroxybenzaldehyde (iJN746) + Carbon dioxide in the cytosol. 4-Hydroxybenzoylformate carboxy-lyase, encoded by BD12_RS14540.
- Chloral Hydrate + proton + Nicotinamide adenine dinucleotide - reduced → Trichloroethanol + Water + Nicotinamide adenine dinucleotide in the cytosol. Trichloroethanol:NAD+ Oxidoreductase (EC 1.1.1.1), encoded by BD12_RS21725 or BD12_RS17070 or WP_000737339.1 or WP_032163654.1 or BD12_RS20810 or BD12_RS04690 or BD12_RS01405.
- 2-Hydroxy-4-hydroxymethyl-benzaldehyde + Water + Nicotinamide adenine dinucleotide ⇌ 4-Hydroxymethylsalicylate + 2 proton + Nicotinamide adenine dinucleotide - reduced in the cytosol. 4-Hydroxymethylsalicylaldehyde: NAD+ Oxidoreductase, encoded by BD12_RS05540 or WP_000799956.1 or WP_001289165.1.
- 1-Hydroxy-2-naphthaldehyde + Water + Nicotinamide adenine dinucleotide ⇌ 1-Hydroxy-2-naphthoate + 2 proton + Nicotinamide adenine dinucleotide - reduced in the cytosol. 1-Hydroxy-2-naphthaldehyde: NAD+ Oxidoreductase, encoded by WP_001289165.1 or BD12_RS05540 or WP_000799956.1.
- 6-Oxo-2-hydroxycyclohexane-1-carboxyl-CoA + Water ⇌ 3-Hydroxypimelyl-CoA + proton in the cytosol. 2-hydroxy-6-oxocyclohexane-1-carbonyl-CoA hydrolase (decyclizing), encoded by BD12_RS12060 or BD12_RS21590.
- 4-Hydroxy-5-phenyltetrahydro-1,3-oxazin-2-one + Nicotinamide adenine dinucleotide ⇌ 5-Phenyl-1,3-oxazinane-2,4-dione + proton + Nicotinamide adenine dinucleotide - reduced in the cytosol. 4-hydroxy-5-phenyltetrahydro-1,3-oxazin-2-one:NAD+ oxidoreductase, encoded by BD12_RS21725 or BD12_RS17070 or WP_000737339.1 or BD12_RS01405 or BD12_RS04690 or WP_032163654.1 or BD12_RS20810.
- 3-Isopropylbut-3-enoyl-CoA + Water ⇌ 3-Isopropylbut-3-enoic acid + Coenzyme A + 2 proton in the cytosol. 3-Isopropylbut-3-enoyl-CoA thioesterase, encoded by BD12_RS21590 or BD12_RS12060.
- 2-Oxocyclohexane-1-carbonyl-CoA + Water ⇌ 2 proton + Pimeloyl-CoA in the cytosol. 2-Ketocyclohexane-1-carboxyl-CoA Hydrolase, encoded by BD12_RS21590 or BD12_RS12060.
- ATP + Deoxy-5-methylcytidylate ⇌ 5-Methyldeoxycytidine diphosphate + ADP in the cytosol. ATP:5-methyldeoxycytidine-5-phosphate phosphotransferase, encoded by WP_000224573.1.
- Water + 2-Hydroxy-3-methylbenzaldehyde + Nicotinamide adenine dinucleotide ⇌ 3-Methylsalicylate + 2 proton + Nicotinamide adenine dinucleotide - reduced in the cytosol. 3-Methylsalicylaldehyde: NAD+ Oxidoreductase, encoded by WP_000799956.1 or BD12_RS05540 or WP_001289165.1.
- 1-Naphthaldehyde + Water + Nicotinamide adenine dinucleotide ⇌ alpha-Naphthoic acid + 2 proton + Nicotinamide adenine dinucleotide - reduced in the cytosol. 1-Naphthaldehyde: NAD+ Oxidoreductase, encoded by WP_001289165.1 or WP_000799956.1 or BD12_RS05540.
- 2-Naphthaldehyde + Water + Nicotinamide adenine dinucleotide ⇌ beta-Naphthoic acid + 2 proton + Nicotinamide adenine dinucleotide - reduced in the cytosol. 2-Naphthaldehyde: NAD+ Oxidoreductase, encoded by WP_001289165.1 or WP_000799956.1 or BD12_RS05540.
- Water + Penicillin ⇌ proton + Penicilloic acid in the cytosol. Penicillin hydrolase, encoded by BD12_RS01965.
- Water + Penicillin G → Benzylpenicilloic acid + proton in the cytosol. Penicillin G Hydrolase, encoded by BD12_RS01965.
- 2-Phenyl-1,3-propanediol monocarbamate + Nicotinamide adenine dinucleotide ⇌ 3-Carbamoyl-2-phenylpropionaldehyde + proton + Nicotinamide adenine dinucleotide - reduced in the cytosol. 2-phenyl-1,3-propanediol monocarbamate:NAD+ oxidoreductase, encoded by BD12_RS17070 or WP_000737339.1 or BD12_RS04690 or WP_032163654.1 or BD12_RS20810 or BD12_RS01405 or BD12_RS21725.
- Nicotinamide adenine dinucleotide + trans-3-Chloro-2-propene-1-ol ⇌ proton + Nicotinamide adenine dinucleotide - reduced + trans-3-Chloroallyl aldehyde in the cytosol. trans-3-Chloro-2-propene-1-ol:NAD+ oxidoreductase, encoded by WP_000737339.1 or BD12_RS17070 or WP_032163654.1 or BD12_RS04690 or BD12_RS20810 or BD12_RS01405 or BD12_RS21725.
- 6-Thioinosine 5-monophosphate + Water + Nicotinamide adenine dinucleotide ⇌ 6-Thioxanthine 5-monophosphate + proton + Nicotinamide adenine dinucleotide - reduced in the cytosol. 6-thioinosine 5-monophosphate:NAD+ oxidoreductase, encoded by WP_001299507.1.
- ATP + Viomycin ⇌ ADP + proton + O-Phosphoviomycin in the cytosol. ATP:viomycin O-phosphotransferase, encoded by BD12_RS02555 or WP_000002907.1.